. (ModelSEED/MicrobiomeNotebooks): Taurine and hypotaurine metabolism
Organism: Phocaeicola plebeius DSM 17135
3 reactions and 2 genes.
The model file names no subsystems; reactions are grouped by the subsystem or pathway that their identifiers have in BiGG, VMH, KEGG or MetaCyc, so a group may be only a fragment of its pathway.

reaction | equation | compartment | EC | gene rule | PMID
ATP:acetate phosphotransferase | ATP + Acetate ⇌ ADP + Acetylphosphate | cytosol | 2.7.2.1, 2.7.2.15 | CDLIDF_06975 | -
acetyl-CoA:phosphate acetyltransferase | Phosphate + Acetyl-CoA ⇌ CoA + Acetylphosphate | cytosol | 2.3.1.8 | CDLIDF_06980 | -
acetyl-phosphate:sulfite S-acetyltransferase (acyl-phosphate hydrolysing, 2-oxoethyl-forming) | Sulfite + Acetylphosphate → Phosphate + Sulfoacetaldehyde | cytosol | 2.3.3.15 | - | -

Genes: CDLIDF_06975, CDLIDF_06980